Organism: Rattus norvegicus
Category: Metabolic

Steps
1. NADH + Dihydroxyacetone phosphate + Hydrogen Ion => NAD + Glycerol 3-phosphate; catalyst: Glycerol-3-phosphate dehydrogenase [NAD(+)], cytoplasmic (Gpd1l)
2. Isodocosanoyl-CoA + Glycerol 3-phosphate => Coenzyme A + LPA(i-22:0/0:0); catalyst: Glycerol-3-phosphate acyltransferase 2, mitochondrial (Gpat2)
3. Transport: LPA(i-22:0/0:0) [Mitochondrial Outer Membrane] => LPA(i-22:0/0:0) [Endoplasmic Reticulum Membrane]
4. LPA(i-22:0/0:0) + Isodocosanoyl-CoA => Coenzyme A + PA(i-22:0/i-22:0); catalyst: 1-acylglycerol-3-phosphate O-acyltransferase 1
5. Water + PA(i-22:0/i-22:0) => DG(i-22:0/i-22:0/0:0) + Phosphate; catalyst: Lipin 2
6. DG(i-22:0/i-22:0/0:0) + Anteisopentadecanoyl-CoA => Coenzyme A + TG(i-22:0/i-22:0/a-15:0); catalyst: Diacylglycerol O-acyltransferase (Dgat1)

Linked pathways
Glycolysis via Dihydroxyacetone phosphate

Proteins
Glycerol-3-phosphate dehydrogenase [NAD(+)] (Gpd1l, D3ZAP9); Glycerol-3-phosphate acyltransferase 2, mitochondrial (Gpat2, D3ZI76); 1-acylglycerol-3-phosphate O-acyltransferase 1; Lipin 2; Diacylglycerol O-acyltransferase 1 (Dgat1, Q9ERM3)

Metabolites
Anteisopentadecanoyl-CoA; Coenzyme A; DG(i-22:0/i-22:0/0:0); Dihydroxyacetone phosphate; Glycerol 3-phosphate; Hydrogen Ion; Isodocosanoyl-CoA; LPA(i-22:0/0:0); NAD; NADH; PA(i-22:0/i-22:0); Phosphate; TG(i-22:0/i-22:0/a-15:0); Water

Description
A triglyceride (TG, triacylglycerol, TAG, or triacylglyceride) is an ester derived from glycerol and three fatty acids. Triglycerides are the main constituents of body fat in humans and other animals, as well as vegetable fat. They are also present in the blood to enable the bidirectional transference of adipose fat and blood glucose from the liver, and are a major component of human skin oils (Wikipedia). De novo biosynthesis of triglycerides is also known as the phosphatidic acid pathway, and it is mainly associated with the liver and adipose tissue. All membrane-localized enzymes are coloured dark green in the image. First, dihydroxyacetone phosphate (or glycerone phosphate) from glycolysis is used by the cytosolic enzyme glycerol-3-phosphate dehydrogenase [NAD(+)] to synthesize sn-glycerol 3-phosphate. Second, the mitochondrial outer membrane enzyme glycerol-3-phosphate acyltransferase esterifies an acyl-group to the sn-1 position of sn-glycerol 3-phosphate to form 1-acyl-sn-glycerol 3-phosphate (lysophosphatidic acid or LPA). The next three steps are localized to the endoplasmic reticulum membrane. The enzyme 1-acyl-sn-glycerol-3-phosphate acyltransferase converts LPA into phosphatidic acid (1,2-diacyl-sn-glycerol 3-phosphate) by esterifying an acyl-group to the sn-2 position of the glycerol backbone. Next, magnesium-dependent phosphatidate phosphatase catalyzes the conversion of phosphatidic acid into diacylglycerol. Last, the enzyme diacylglycerol O-acyltransferase synthesizes triacylglycerol from diacylglycerol and a fatty acyl-CoA.

Pathway: De Novo Triacylglycerol Biosynthesis TG(i-22:0/i-22:0/a-15:0) (SMP0107959, PW109000)